Cardiolipin Biosynthesis CL(a-13:0/a-17:0/a-21:0/i-17:0) (SMP0044372, PW045276)

Organism: Homo sapiens
Category: Disease

Reactions
1. NADH + Dihydroxyacetone phosphate + Hydrogen Ion => NAD + Glycerol 3-phosphate; catalysed by Glycerol-3-phosphate dehydrogenase [NAD(+)], cytoplasmic (GPD1)
2. Anteisotridecanoyl-CoA + Glycerol 3-phosphate => Coenzyme A + LPA(a-13:0/0:0); catalysed by Glycerol-3-phosphate acyltransferase 1, mitochondrial (GPAM)
3. Anteisoheptadecanoyl-CoA + LPA(a-13:0/0:0) => Coenzyme A + PA(a-13:0/a-17:0); catalysed by 1-acyl-sn-glycerol-3-phosphate acyltransferase epsilon (AGPAT5)
4. Cytidine triphosphate + PA(a-13:0/a-17:0) => CDP-DG(a-13:0/a-17:0) + Pyrophosphate; catalysed by Phosphatidate cytidylyltransferase 2 (CDS2); EC 2.7.7.41
5. CDP-DG(a-13:0/a-17:0) + Glycerol 3-phosphate => Cytidine monophosphate + PGP(a-13:0/a-17:0); catalysed by CDP-diacylglycerol--glycerol-3-phosphate 3-phosphatidyltransferase, mitochondrial (PGS1); EC 2.7.8.5
6. Water + PGP(a-13:0/a-17:0) => PG(a-13:0/a-17:0) + Phosphate; catalysed by Phosphatidylglycerophosphatase and protein-tyrosine phosphatase 1 (PTPMT1)
7. PG(a-13:0/a-17:0) + CDP-DG(a-21:0/i-17:0) => Cytidine monophosphate + CL(a-13:0/a-17:0/a-21:0/i-17:0); catalysed by Cardiolipin synthase (CRLS1)

Linked pathways
Glycolysis via Dihydroxyacetone phosphate

Proteins
Phosphatidate cytidylyltransferase 2 (CDS2, O95674); Cardiolipin synthase (CRLS1, Q9UJA2); CDP-diacylglycerol--glycerol-3-phosphate 3-phosphatidyltransferase, mitochondrial (PGS1, Q32NB8); Glycerol-3-phosphate acyltransferase 1, mitochondrial (GPAM, Q9HCL2); Glycerol-3-phosphate dehydrogenase [NAD(+)], cytoplasmic (GPD1, P21695); Phosphatidylglycerophosphatase and protein-tyrosine phosphatase 1 (PTPMT1, Q8WUK0); 1-acyl-sn-glycerol-3-phosphate acyltransferase epsilon (AGPAT5, Q9NUQ2)

Metabolites
Anteisoheptadecanoyl-CoA; Anteisotridecanoyl-CoA; CDP-DG(a-13:0/a-17:0); CDP-DG(a-21:0/i-17:0); CL(a-13:0/a-17:0/a-21:0/i-17:0); Coenzyme A; Cytidine monophosphate; Cytidine triphosphate; Dihydroxyacetone phosphate; Glycerol 3-phosphate; Hydrogen Ion; LPA(a-13:0/0:0); NAD; NADH; PA(a-13:0/a-17:0); PG(a-13:0/a-17:0); PGP(a-13:0/a-17:0); Phosphate; Pyrophosphate; Water

Summary
Cardiolipin (CL) is an important component of the inner mitochondrial membrane where it constitutes about 20% of the total lipid composition. It is essential for the optimal function of numerous enzymes that are involved in mitochondrial energy metabolism. (Wikipedia) Cardiolipin biosynthesis occurs mainly in the mitochondria, but there also exists an alternative synthesis route for CDP-diacylglycerol that takes place in the endoplasmic reticulum. This second route may supplement this pathway. All membrane-localized enzymes are coloured dark green in the image. First, dihydroxyacetone phosphate (or glycerone phosphate) from glycolysis is used by the cytosolic enzyme glycerol-3-phosphate dehydrogenase [NAD(+)] to synthesize sn-glycerol 3-phosphate. Second, the mitochondrial outer membrane enzyme glycerol-3-phosphate acyltransferase esterifies an acyl-group to the sn-1 position of sn-glycerol 3-phosphate to form 1-acyl-sn-glycerol 3-phosphate (lysophosphatidic acid or LPA). Third, the enzyme 1-acyl-sn-glycerol-3-phosphate acyltransferase converts LPA into phosphatidic acid (PA or 1,2-diacyl-sn-glycerol 3-phosphate) by esterifying an acyl-group to the sn-2 position of the glycerol backbone. PA is then transferred to the inner mitochondrial membrane to continue cardiolipin synthesis. Fourth, magnesium-dependent phosphatidate cytidylyltransferase catalyzes the conversion of PA into CDP-diacylglycerol. Fifth, CDP-diacylglycerol--glycerol-3-phosphate 3-phosphatidyltransferase synthesizes phosphatidylglycerophosphate (PGP). Sixth, phosphatidylglycerophosphatase and protein-tyrosine phosphatase dephosphorylates PGP to form phosphatidylglycerol (PG). Last, cardiolipin synthase catalyzes the synthesis of cardiolipin by transferring a phosphatidyl group from a second CDP-diacylglycerol to PG. It requires a divalent metal cation cofactor. Newly synthesized cardiolipins undergo remodeling, a process carried out by the enzyme tafazzin. A mutated tafazzin gene disrupts this post-synthetic remodeling and causes Barth syndrome (BTHS), an X-linked human disease (PMID: 16973164). BTHS patients seem to lack acyl specificity and consequently, many potential cardiolipin species can exist (PMID: 16226238).

References
PMID 16678169, PMID 21173190, PMID 22409430, PMID 18238778, PMID 16460752, PMID 24549054, PMID 7772607, PMID 14702039, PMID 17974005